One subsystem of Path2Models BMID000000140364, a genome-scale metabolic model of Actinobacillus succinogenes (strain ATCC 55618 / 130Z): 8 reactions and 20 genes.
The model assigns no subsystems; reactions are grouped by the KEGG pathway of their KEGG reaction, so a group may be only a fragment of its pathway. Arrows are two-way because the pipeline did not curate directions.

reaction | equation | compartment | EC | gene rule | PMID
butanal:NAD+ oxidoreductase (CoA-acylating) | H(+) + NADH(2-) + butanoyl-CoA <=> butanal + CoA + NAD(+) | intracellular | 1.2.1.10, 1.2.1.57 | Asuc_0591 | -
R03544 | H(+) + NADH(2-) + butanal <=> butan-1-ol + NAD(+) | intracellular | 1.1.1.- | Asuc_1136 | -
R03545 | H(+) + butanal + NADPH <=> butan-1-ol + NADP(+) | intracellular | 1.1.1.- | Asuc_1136 | -
Succinate:ubiquinone oxidoreductase | succinate(2-) + Ubiquinone <=> Ubiquinol + fumarate(2-) | intracellular | 1.3.5.1 | Asuc_1813 or Asuc_1814 or Asuc_1815 or Asuc_1816 | -
Glutaconyl-1-CoA carboxy-lyase | H(+) + trans-glutaconyl-CoA <=> CO(2) + crotonoyl-CoA(4-) | intracellular | 1.3.8.6, 4.1.1.70 | MetaCyc_GHDX_319_MONOMER | -
pyruvate:pyruvate acetaldehydetransferase (decarboxylating) | H(+) + 2 pyruvate <=> CO(2) + 2-acetyllactate | intracellular | 2.2.1.6, 4.1.3.18 | Asuc_0413 or Asuc_0414 or Asuc_1039 or Asuc_1040 or MetaCyc_GHDX_431_MONOMER or MetaCyc_GHDX_432_MONOMER or MetaCyc_GHDX_1092_MONOMER or MetaCyc_GHDX_1093_MONOMER | -
pyruvate:ferredoxin 2-oxidoreductase (CoA-acetylating) | H(+) + CO(2) + reduced ferredoxin + acetyl-CoA(4-) <=> CoA + oxidized ferredoxin + pyruvate | intracellular | 1.2.7.-, 1.2.7.1 | Asuc_0207 or Asuc_0942 or Asuc_0943 or Asuc_0944 | -
Acetyl-CoA:formate C-acetyltransferase | CoA + pyruvate <=> acetyl-CoA(4-) + formate | intracellular | 1.97.1.4, 2.3.1.54 | Asuc_0207 or Asuc_0942 or Asuc_0943 or Asuc_0944 or MetaCyc_GHDX_219_MONOMER | -

Genes: Asuc_0413, Asuc_0414, Asuc_1039, Asuc_1040, MetaCyc_GHDX_431_MONOMER, MetaCyc_GHDX_432_MONOMER, MetaCyc_GHDX_1092_MONOMER, MetaCyc_GHDX_1093_MONOMER, Asuc_0207, Asuc_0942, Asuc_0943, Asuc_0944, MetaCyc_GHDX_219_MONOMER, Asuc_0591, Asuc_1136, Asuc_1813, Asuc_1814, Asuc_1815, Asuc_1816, MetaCyc_GHDX_319_MONOMER

Subsystem: Butanoate metabolism